A KEGG organism pathway
Organism: Providencia rettgeri (Prokaryotes > Bacteria > Enterobacteria > Providencia)
Derived from the reference map by orthology, which does not show that the pathway is active here.

Reaction sequence 1
1. Pyruvate => (S)-2-Acetolactate. (S)-2-Acetolactate + CO2 <=> 2 Pyruvate (R00226, EC 2.2.1.6). Catalysed by acetolactate synthase I/II/III large subunit: ilvB (RB151_005520), ilvI (RB151_030570), ilvG_1 (RB151_040060), ilvG_2 (RB151_042320); acetolactate synthase I/III small subunit: ilvN (RB151_005530), ilvH (RB151_030560); acetolactate synthase II small subunit: ilvM (RB151_042310).
2. (S)-2-Acetolactate <=> 3-Hydroxy-3-methyl-2-oxobutanoic acid (R05071, EC 1.1.1.86). Catalysed by ketol-acid reductoisomerase: ilvC (RB151_042260).
3. 3-Hydroxy-3-methyl-2-oxobutanoic acid => (R)-2,3-Dihydroxy-3-methylbutanoate. (R)-2,3-Dihydroxy-3-methylbutanoate + NADP+ <=> 3-Hydroxy-3-methyl-2-oxobutanoic acid + NADPH + H+ (R04440, EC 1.1.1.86). Catalysed by ketol-acid reductoisomerase: ilvC.
  Alternative to steps 2-3: (S)-2-Acetolactate => (R)-2,3-Dihydroxy-3-methylbutanoate. (R)-2,3-Dihydroxy-3-methylbutanoate + NADP+ <=> (S)-2-Acetolactate + NADPH + H+ (R04439, EC 1.1.1.86). Catalysed by ketol-acid reductoisomerase: ilvC.
4. (R)-2,3-Dihydroxy-3-methylbutanoate => 3-Methyl-2-oxobutanoic acid. (R)-2,3-Dihydroxy-3-methylbutanoate <=> 3-Methyl-2-oxobutanoic acid + H2O (R04441, EC 4.2.1.9). Catalysed by dihydroxy-acid dehydratase: ilvD (RB151_042290).
5. 3-Methyl-2-oxobutanoic acid <=> L-Valine. L-Valine + 2-Oxoglutarate <=> 3-Methyl-2-oxobutanoic acid + L-Glutamate (R01214, EC 2.6.1.42). Catalysed by branched-chain amino acid aminotransferase: ilvE (RB151_042300).
6. New starting compound: 2-Oxobutanoate => (S)-2-Aceto-2-hydroxybutanoate. Pyruvate + 2-Oxobutanoate <=> (S)-2-Aceto-2-hydroxybutanoate + CO2 (R08648, EC 2.2.1.6). Catalysed by acetolactate synthase I/II/III large subunit: ilvB, ilvI, ilvG_1, ilvG_2; acetolactate synthase I/III small subunit: ilvN, ilvH; acetolactate synthase II small subunit: ilvM.
7. (S)-2-Aceto-2-hydroxybutanoate <=> (R)-3-Hydroxy-3-methyl-2-oxopentanoate (R05069, EC 1.1.1.86). Catalysed by ketol-acid reductoisomerase: ilvC.
8. (R)-3-Hydroxy-3-methyl-2-oxopentanoate => (R)-2,3-Dihydroxy-3-methylpentanoate. (R)-2,3-Dihydroxy-3-methylpentanoate + NADP+ <=> (R)-3-Hydroxy-3-methyl-2-oxopentanoate + NADPH + H+ (R05068, EC 1.1.1.86). Catalysed by ketol-acid reductoisomerase: ilvC.
9. (R)-2,3-Dihydroxy-3-methylpentanoate => (S)-3-Methyl-2-oxopentanoic acid. (R)-2,3-Dihydroxy-3-methylpentanoate <=> (S)-3-Methyl-2-oxopentanoic acid + H2O (R05070, EC 4.2.1.9). Catalysed by dihydroxy-acid dehydratase: ilvD.
10. (S)-3-Methyl-2-oxopentanoic acid <=> L-Isoleucine. L-Isoleucine + 2-Oxoglutarate <=> (S)-3-Methyl-2-oxopentanoic acid + L-Glutamate (R02199, EC 2.6.1.42). Catalysed by branched-chain amino acid aminotransferase: ilvE.

Reaction sequence 2
1. L-Aspartate => 4-Phospho-L-aspartate. ATP + L-Aspartate <=> ADP + 4-Phospho-L-aspartate (R00480, EC 2.7.2.4). Catalysed by aspartate kinase: lysC (RB151_004420); bifunctional aspartokinase / homoserine dehydrogenase 1: thrA (RB151_006570); bifunctional aspartokinase / homoserine dehydrogenase 2: metL (RB151_043190).
2. 4-Phospho-L-aspartate => L-Aspartate 4-semialdehyde. L-Aspartate 4-semialdehyde + Orthophosphate + NADP+ <=> 4-Phospho-L-aspartate + NADPH + H+ (R02291, EC 1.2.1.11). Catalysed by aspartate-semialdehyde dehydrogenase: asd (RB151_000060).
3. L-Aspartate 4-semialdehyde => (2S,4S)-4-Hydroxy-2,3,4,5-tetrahydrodipicolinate. L-Aspartate 4-semialdehyde + Pyruvate <=> (2S,4S)-4-Hydroxy-2,3,4,5-tetrahydrodipicolinate + H2O (R10147, EC 4.3.3.7). Catalysed by 4-hydroxy-tetrahydrodipicolinate synthase: dapA_1 (RB151_020640), dapA_2 (RB151_024560).
4. (2S,4S)-4-Hydroxy-2,3,4,5-tetrahydrodipicolinate => 2,3,4,5-Tetrahydrodipicolinate. 2,3,4,5-Tetrahydrodipicolinate + NAD+ + H2O <=> (2S,4S)-4-Hydroxy-2,3,4,5-tetrahydrodipicolinate + NADH + H+ (R04198, EC 1.17.1.8). Catalysed by 4-hydroxy-tetrahydrodipicolinate reductase: dapB (RB151_006860). Alternatively: 2,3,4,5-Tetrahydrodipicolinate + NADP+ + H2O <=> (2S,4S)-4-Hydroxy-2,3,4,5-tetrahydrodipicolinate + NADPH + H+ (R04199, EC 1.17.1.8). Catalysed by 4-hydroxy-tetrahydrodipicolinate reductase: dapB.
5. 2,3,4,5-Tetrahydrodipicolinate => N-Succinyl-2-L-amino-6-oxoheptanedioate. Succinyl-CoA + 2,3,4,5-Tetrahydrodipicolinate + H2O <=> CoA + N-Succinyl-2-L-amino-6-oxoheptanedioate (R04365, EC 2.3.1.117). Catalysed by 2,3,4,5-tetrahydropyridine-2,6-dicarboxylate N-succinyltransferase: dapD (RB151_035510).
6. N-Succinyl-2-L-amino-6-oxoheptanedioate => N-Succinyl-LL-2,6-diaminoheptanedioate. N-Succinyl-LL-2,6-diaminoheptanedioate + 2-Oxoglutarate <=> N-Succinyl-2-L-amino-6-oxoheptanedioate + L-Glutamate (R04475, EC 2.6.1.17). Catalysed by acetylornithine/N-succinyldiaminopimelate aminotransferase: argD (RB151_003600).
7. N-Succinyl-LL-2,6-diaminoheptanedioate => LL-2,6-Diaminoheptanedioate. N-Succinyl-LL-2,6-diaminoheptanedioate + H2O <=> Succinate + LL-2,6-Diaminoheptanedioate (R02734, EC 3.5.1.18). Catalysed by succinyl-diaminopimelate desuccinylase: dapE_1 (RB151_024430), dapE_2 (RB151_036360).
8. LL-2,6-Diaminoheptanedioate <=> meso-2,6-Diaminoheptanedioate (R02735, EC 5.1.1.7). Catalysed by diaminopimelate epimerase: dapF (RB151_041940).
9. meso-2,6-Diaminoheptanedioate => L-Lysine. meso-2,6-Diaminoheptanedioate <=> L-Lysine + CO2 (R00451, EC 4.1.1.20). Catalysed by diaminopimelate decarboxylase: lysA (RB151_009700).

Reaction sequence 3 (genes listed for only part of it)
1. L-Aspartate => 4-Phospho-L-aspartate. Reaction R00480 (lysC, thrA, metL), as in step 1 of reaction sequence 2.
2. 4-Phospho-L-aspartate => L-Aspartate 4-semialdehyde. Reaction R02291 (asd), as in step 2 of reaction sequence 2.
3. L-Aspartate 4-semialdehyde => L-Homoserine. L-Homoserine + NAD+ <=> L-Aspartate 4-semialdehyde + NADH + H+ (R01773, EC 1.1.1.3). Catalysed by bifunctional aspartokinase / homoserine dehydrogenase 1: thrA; bifunctional aspartokinase / homoserine dehydrogenase 2: metL. Alternatively: L-Homoserine + NADP+ <=> L-Aspartate 4-semialdehyde + NADPH + H+ (R01775, EC 1.1.1.3). Catalysed by bifunctional aspartokinase / homoserine dehydrogenase 1: thrA; bifunctional aspartokinase / homoserine dehydrogenase 2: metL.
4. L-Homoserine => O-Succinyl-L-homoserine. Succinyl-CoA + L-Homoserine <=> CoA + O-Succinyl-L-homoserine (R01777, EC 2.3.1.46). Catalysed by homoserine O-succinyltransferase/O-acetyltransferase: metA (RB151_004290).
5. O-Succinyl-L-homoserine => L-Cystathionine. O-Succinyl-L-homoserine + L-Cysteine <=> L-Cystathionine + Succinate (R03260, EC 2.5.1.48). Catalysed by cystathionine gamma-synthase: metB (RB151_043200).
6. From the product of step 3: L-Homoserine => O-Phospho-L-homoserine. ATP + L-Homoserine <=> ADP + O-Phospho-L-homoserine (R01771, EC 2.7.1.39). Catalysed by homoserine kinase: thrB (RB151_006580).
7. O-Phospho-L-homoserine => L-Cystathionine. Reaction R13363. No gene is listed for this step.
8. L-Cystathionine => L-Homocysteine. L-Cystathionine + H2O <=> L-Homocysteine + Ammonia + Pyruvate (R01286, EC 4.4.1.13). Catalysed by cysteine-S-conjugate beta-lyase: metC_1 (RB151_006910), metC_2 (RB151_031440).
9. L-Homocysteine => L-Methionine. 5-Methyltetrahydrofolate + L-Homocysteine <=> Tetrahydrofolate + L-Methionine (R00946, EC 2.1.1.13). Catalysed by 5-methyltetrahydrofolate--homocysteine methyltransferase: metH (RB151_004390). Alternatively: 5-Methyltetrahydropteroyltri-L-glutamate + L-Homocysteine <=> Tetrahydropteroyltri-L-glutamate + L-Methionine (R04405, EC 2.1.1.14). Catalysed by 5-methyltetrahydropteroyltriglutamate--homocysteine methyltransferase: metE (RB151_005630), xecA1 (RB151_021750).

Reaction sequence 4
1. 5-Phospho-alpha-D-ribose 1-diphosphate => 1-(5-Phospho-D-ribosyl)-ATP. 1-(5-Phospho-D-ribosyl)-ATP + Diphosphate <=> ATP + 5-Phospho-alpha-D-ribose 1-diphosphate (R01071, EC 2.4.2.17). Catalysed by ATP phosphoribosyltransferase: hisG (RB151_012490).
2. 1-(5-Phospho-D-ribosyl)-ATP => Phosphoribosyl-AMP. 1-(5-Phospho-D-ribosyl)-ATP + H2O <=> Phosphoribosyl-AMP + Diphosphate (R04035, EC 3.6.1.31). Catalysed by phosphoribosyl-AMP cyclohydrolase / phosphoribosyl-ATP pyrophosphohydrolase: hisE (RB151_012420).
3. Phosphoribosyl-AMP => 5-(5-Phospho-D-ribosylaminoformimino)-1-(5-phosphoribosyl)-imidazole-4-carboxamide. Phosphoribosyl-AMP + H2O <=> 5-(5-Phospho-D-ribosylaminoformimino)-1-(5-phosphoribosyl)-imidazole-4-carboxamide (R04037, EC 3.5.4.19). Catalysed by phosphoribosyl-AMP cyclohydrolase / phosphoribosyl-ATP pyrophosphohydrolase: hisE.
4. 5-(5-Phospho-D-ribosylaminoformimino)-1-(5-phosphoribosyl)-imidazole-4-carboxamide <=> N-(5'-Phospho-D-1'-ribulosylformimino)-5-amino-1-(5''-phospho-D-ribosyl)-4-imidazolecarboxamide (R04640, EC 5.3.1.16). Catalysed by phosphoribosylformimino-5-aminoimidazole carboxamide ribotide isomerase: hisA (RB151_012440).
5. N-(5'-Phospho-D-1'-ribulosylformimino)-5-amino-1-(5''-phospho-D-ribosyl)-4-imidazolecarboxamide => D-erythro-1-(Imidazol-4-yl)glycerol 3-phosphate. N-(5'-Phospho-D-1'-ribulosylformimino)-5-amino-1-(5''-phospho-D-ribosyl)-4-imidazolecarboxamide + L-Glutamine <=> D-erythro-1-(Imidazol-4-yl)glycerol 3-phosphate + 1-(5'-Phosphoribosyl)-5-amino-4-imidazolecarboxamide + L-Glutamate (R04558, EC 4.3.2.10). Catalysed by imidazole glycerol-phosphate synthase subunit HisF: hisF (RB151_012430); imidazole glycerol-phosphate synthase subunit HisH: hisH (RB151_012450).
6. D-erythro-1-(Imidazol-4-yl)glycerol 3-phosphate => 3-(Imidazol-4-yl)-2-oxopropyl phosphate. D-erythro-1-(Imidazol-4-yl)glycerol 3-phosphate <=> 3-(Imidazol-4-yl)-2-oxopropyl phosphate + H2O (R03457, EC 4.2.1.19). Catalysed by imidazoleglycerol-phosphate dehydratase / histidinol-phosphatase: hisB (RB151_012460).
7. 3-(Imidazol-4-yl)-2-oxopropyl phosphate => L-Histidinol phosphate. L-Histidinol phosphate + 2-Oxoglutarate <=> 3-(Imidazol-4-yl)-2-oxopropyl phosphate + L-Glutamate (R03243, EC 2.6.1.9). Catalysed by histidinol-phosphate aminotransferase: hisC (RB151_012470), hisC2 (RB151_024970).
8. L-Histidinol phosphate => L-Histidinol. L-Histidinol phosphate + H2O <=> L-Histidinol + Orthophosphate (R03013, EC 3.1.3.15). Catalysed by imidazoleglycerol-phosphate dehydratase / histidinol-phosphatase: hisB; histidinol-phosphatase: hisN (RB151_005330).
9. L-Histidinol => L-Histidinal. L-Histidinol + NAD+ <=> L-Histidinal + NADH + H+ (R03012, EC 1.1.1.23). Catalysed by histidinol dehydrogenase: hisD (RB151_012480).
10. L-Histidinal => L-Histidine. L-Histidinal + H2O + NAD+ <=> L-Histidine + NADH + H+ (R01163, EC 1.1.1.23). Catalysed by histidinol dehydrogenase: hisD.

Reaction sequence 5
1. Phosphoenolpyruvate + D-Erythrose 4-phosphate => 2-Dehydro-3-deoxy-D-arabino-heptonate 7-phosphate. Phosphoenolpyruvate + D-Erythrose 4-phosphate + H2O <=> 2-Dehydro-3-deoxy-D-arabino-heptonate 7-phosphate + Orthophosphate (R01826, EC 2.5.1.54). Catalysed by 3-deoxy-7-phosphoheptulonate synthase: aroF (RB151_010120), aroG_1 (RB151_011430), aroG_2 (RB151_019350).
2. 2-Dehydro-3-deoxy-D-arabino-heptonate 7-phosphate => 3-Dehydroquinate. 2-Dehydro-3-deoxy-D-arabino-heptonate 7-phosphate <=> 3-Dehydroquinate + Orthophosphate (R03083, EC 4.2.3.4). Catalysed by 3-dehydroquinate synthase: aroB_1 (RB151_000720).
3. 3-Dehydroquinate => 3-Dehydroshikimate. 3-Dehydroquinate <=> 3-Dehydroshikimate + H2O (R03084, EC 4.2.1.10). Catalysed by 3-dehydroquinate dehydratase II: aroQ (RB151_037760).
4. 3-Dehydroshikimate => Shikimate. Shikimate + NADP+ <=> 3-Dehydroshikimate + NADPH + H+ (R02413, EC 1.1.1.25). Catalysed by shikimate dehydrogenase: aroE (RB151_042440).
5. Shikimate => Shikimate 3-phosphate. ATP + Shikimate <=> ADP + Shikimate 3-phosphate (R02412, EC 2.7.1.71). Catalysed by shikimate kinase: aroK (RB151_000740), aroL (RB151_009920).
6. Shikimate 3-phosphate => 5-O-(1-Carboxyvinyl)-3-phosphoshikimate. Phosphoenolpyruvate + Shikimate 3-phosphate <=> Orthophosphate + 5-O-(1-Carboxyvinyl)-3-phosphoshikimate (R03460, EC 2.5.1.19). Catalysed by 3-phosphoshikimate 1-carboxyvinyltransferase: aroA (RB151_013150).
7. 5-O-(1-Carboxyvinyl)-3-phosphoshikimate => Chorismate. 5-O-(1-Carboxyvinyl)-3-phosphoshikimate <=> Chorismate + Orthophosphate (R01714, EC 4.2.3.5). Catalysed by chorismate synthase: aroC (RB151_027180).

Reaction sequence 6
1. Chorismate => Anthranilate. Chorismate + Ammonia <=> Anthranilate + Pyruvate + H2O (R00985, EC 4.1.3.27). Catalysed by anthranilate synthase component I: trpE (RB151_023400); anthranilate synthase component II: trpG_2 (RB151_023410). Alternatively: Chorismate + L-Glutamine <=> Anthranilate + Pyruvate + L-Glutamate (R00986, EC 4.1.3.27). Catalysed by anthranilate synthase component I: trpE; anthranilate synthase component II: trpG_2.
2. Anthranilate => N-(5-Phospho-D-ribosyl)anthranilate. N-(5-Phospho-D-ribosyl)anthranilate + Diphosphate <=> Anthranilate + 5-Phospho-alpha-D-ribose 1-diphosphate (R01073, EC 2.4.2.18). Catalysed by anthranilate phosphoribosyltransferase: trpGD (RB151_023420).
3. N-(5-Phospho-D-ribosyl)anthranilate <=> 1-(2-Carboxyphenylamino)-1-deoxy-D-ribulose 5-phosphate (R03509, EC 5.3.1.24). Catalysed by phosphoribosylanthranilate isomerase: trpF (RB151_044830); indole-3-glycerol phosphate synthase / phosphoribosylanthranilate isomerase: trpC (RB151_023430).
4. 1-(2-Carboxyphenylamino)-1-deoxy-D-ribulose 5-phosphate => Indoleglycerol phosphate. 1-(2-Carboxyphenylamino)-1-deoxy-D-ribulose 5-phosphate <=> Indoleglycerol phosphate + CO2 + H2O (R03508, EC 4.1.1.48). Catalysed by indole-3-glycerol phosphate synthase / phosphoribosylanthranilate isomerase: trpC.
5. Indoleglycerol phosphate => L-Tryptophan. L-Serine + Indoleglycerol phosphate <=> L-Tryptophan + D-Glyceraldehyde 3-phosphate + H2O (R02722, EC 4.2.1.20). Catalysed by tryptophan synthase alpha chain: trpA (RB151_023450); tryptophan synthase beta chain: trpB (RB151_023440).

Reaction sequence 7
1. Glycerone phosphate <=> D-Glyceraldehyde 3-phosphate. D-Glyceraldehyde 3-phosphate <=> Glycerone phosphate (R01015, EC 5.3.1.1). Catalysed by triosephosphate isomerase (TIM): tpiA (RB151_043410).
2. D-Glyceraldehyde 3-phosphate <=> 3-Phospho-D-glyceroyl phosphate. D-Glyceraldehyde 3-phosphate + Orthophosphate + NAD+ <=> 3-Phospho-D-glyceroyl phosphate + NADH + H+ (R01061, EC 1.2.1.12). Catalysed by glyceraldehyde 3-phosphate dehydrogenase (phosphorylating): gapA (RB151_023840).
3. 3-Phospho-D-glyceroyl phosphate <=> 3-Phospho-D-glycerate. ATP + 3-Phospho-D-glycerate <=> ADP + 3-Phospho-D-glyceroyl phosphate (R01512, EC 2.7.2.3). Catalysed by phosphoglycerate kinase: pgk (RB151_007880).
4. 3-Phospho-D-glycerate <=> 2-Phospho-D-glycerate. 2-Phospho-D-glycerate <=> 3-Phospho-D-glycerate (R01518, EC 5.4.2.11). Catalysed by 2,3-bisphosphoglycerate-dependent phosphoglycerate mutase: gpmA (RB151_011460); 2,3-bisphosphoglycerate-dependent phosphoglycerate mutase: pspB_1 (RB151_006530).
5. 2-Phospho-D-glycerate <=> Phosphoenolpyruvate. 2-Phospho-D-glycerate <=> Phosphoenolpyruvate + H2O (R00658, EC 4.2.1.11). Catalysed by enolase 1/2/3: eno (RB151_033960).
6. Phosphoenolpyruvate => Pyruvate. ATP + Pyruvate <=> ADP + Phosphoenolpyruvate (R00200, EC 2.7.1.40). Catalysed by pyruvate kinase: pykF (RB151_019490), pykA (RB151_020970).

Reaction sequence 8
1. L-Glutamate => N-Acetyl-L-glutamate. Acetyl-CoA + L-Glutamate <=> CoA + N-Acetyl-L-glutamate (R00259, EC 2.3.1.1). Catalysed by amino-acid N-acetyltransferase: argA (RB151_035740).
2. N-Acetyl-L-glutamate => N-Acetyl-L-glutamate 5-phosphate. ATP + N-Acetyl-L-glutamate <=> ADP + N-Acetyl-L-glutamate 5-phosphate (R02649, EC 2.7.2.8). Catalysed by acetylglutamate kinase: argB (RB151_043110).
3. N-Acetyl-L-glutamate 5-phosphate => N-Acetyl-L-glutamate 5-semialdehyde. N-Acetyl-L-glutamate 5-semialdehyde + Orthophosphate + NADP+ <=> N-Acetyl-L-glutamate 5-phosphate + NADPH + H+ (R03443, EC 1.2.1.38). Catalysed by N-acetyl-gamma-glutamyl-phosphate reductase: argC (RB151_043120).
4. N-Acetyl-L-glutamate 5-semialdehyde => N-Acetylornithine. N-Acetylornithine + 2-Oxoglutarate <=> N-Acetyl-L-glutamate 5-semialdehyde + L-Glutamate (R02283, EC 2.6.1.11). Catalysed by acetylornithine/N-succinyldiaminopimelate aminotransferase: argD.
5. N-Acetylornithine => L-Ornithine. N-Acetylornithine + H2O <=> Acetate + L-Ornithine (R00669, EC 3.5.1.16). Catalysed by acetylornithine deacetylase: argE (RB151_043130).

Reaction sequence 9
1. D-Fructose 6-phosphate + D-Glyceraldehyde 3-phosphate <=> D-Erythrose 4-phosphate + D-Xylulose 5-phosphate (R01067, EC 2.2.1.1). Catalysed by transketolase: tktA_1 (RB151_007860), tktA_2 (RB151_018720).
2. D-Erythrose 4-phosphate + D-Fructose 6-phosphate <=> Sedoheptulose 7-phosphate + D-Glyceraldehyde 3-phosphate. Sedoheptulose 7-phosphate + D-Glyceraldehyde 3-phosphate <=> D-Erythrose 4-phosphate + D-Fructose 6-phosphate (R08575, EC 2.2.1.2). Catalysed by transaldolase: talB (RB151_006700).
3. Sedoheptulose 7-phosphate + D-Glyceraldehyde 3-phosphate <=> D-Ribose 5-phosphate + D-Xylulose 5-phosphate (R01641, EC 2.2.1.1). Catalysed by transketolase: tktA_1, tktA_2.
4. D-Xylulose 5-phosphate <=> D-Ribulose 5-phosphate. D-Ribulose 5-phosphate <=> D-Xylulose 5-phosphate (R01529, EC 5.1.3.1). Catalysed by ribulose-phosphate 3-epimerase: rpe (RB151_000690).
5. D-Ribulose 5-phosphate <=> D-Ribose 5-phosphate. D-Ribose 5-phosphate <=> D-Ribulose 5-phosphate (R01056, EC 5.3.1.6). Catalysed by ribose 5-phosphate isomerase A: rpiA (RB151_030150); ribose 5-phosphate isomerase B: ywlF (RB151_018730).

Reaction sequence 10
1. 3-Phospho-D-glycerate <=> 3-Phosphonooxypyruvate. 3-Phospho-D-glycerate + NAD+ <=> 3-Phosphonooxypyruvate + NADH + H+ (R01513, EC 1.1.1.95). Catalysed by D-3-phosphoglycerate dehydrogenase / 2-oxoglutarate reductase: yoaD (RB151_011050), serA (RB151_030140).
2. 3-Phosphonooxypyruvate <=> O-Phospho-L-serine. O-Phospho-L-serine + 2-Oxoglutarate <=> 3-Phosphonooxypyruvate + L-Glutamate (R04173, EC 2.6.1.52). Catalysed by phosphoserine aminotransferase: serC (RB151_013140).
3. O-Phospho-L-serine => L-Serine. O-Phospho-L-serine + H2O <=> L-Serine + Orthophosphate (R00582, EC 3.1.3.3). Catalysed by phosphoserine phosphatase: serB (RB151_006460).

Reaction sequence 11
1. Chorismate <=> Prephenate (R01715, EC 5.4.99.5). Catalysed by chorismate mutase / prephenate dehydratase: pheA (RB151_010150); chorismate mutase / prephenate dehydrogenase: tyrA (RB151_010130).
2. Prephenate => Phenylpyruvate. Prephenate <=> Phenylpyruvate + H2O + CO2 (R01373, EC 4.2.1.51). Catalysed by chorismate mutase / prephenate dehydratase: pheA.
3. Phenylpyruvate => L-Phenylalanine. L-Phenylalanine + 2-Oxoglutarate <=> Phenylpyruvate + L-Glutamate (R00694, EC 2.6.1.1, 2.6.1.57, 2.6.1.9). Catalysed by aspartate aminotransferase: aspC (RB151_013360); histidinol-phosphate aminotransferase: hisC, hisC2; aromatic-amino-acid transaminase: tyrB (RB151_005410).

Reaction sequence 12
1. Chorismate => Prephenate. Reaction R01715 (pheA, tyrA), as in step 1 of reaction sequence 11.
2. Prephenate => 3-(4-Hydroxyphenyl)pyruvate. Prephenate + NAD+ <=> 3-(4-Hydroxyphenyl)pyruvate + CO2 + NADH + H+ (R01728, EC 1.3.1.12). Catalysed by chorismate mutase / prephenate dehydrogenase: tyrA.
3. 3-(4-Hydroxyphenyl)pyruvate => L-Tyrosine. L-Tyrosine + 2-Oxoglutarate <=> 3-(4-Hydroxyphenyl)pyruvate + L-Glutamate (R00734, EC 2.6.1.1, 2.6.1.57, 2.6.1.9). Catalysed by aspartate aminotransferase: aspC; histidinol-phosphate aminotransferase: hisC, hisC2; aromatic-amino-acid transaminase: tyrB.

Reaction sequence 13
1. Oxaloacetate + Acetyl-CoA => Citrate. Citrate + CoA <=> Acetyl-CoA + H2O + Oxaloacetate (R00351, EC 2.3.3.1, 2.3.3.5). Catalysed by citrate synthase: gltA (RB151_011170); 2-methylcitrate synthase: prpC (RB151_029830).
2. Citrate => Isocitrate. Citrate <=> cis-Aconitate + H2O (R01325, EC 4.2.1.3). Catalysed by aconitate hydratase 2 / 2-methylisocitrate dehydratase: acnB (RB151_030220); aconitate hydratase A / 2-methylisocitrate dehydratase: acnA (RB151_023260). Then: Isocitrate <=> cis-Aconitate + H2O (R01900, EC 4.2.1.3). Catalysed by aconitate hydratase 2 / 2-methylisocitrate dehydratase: acnB; aconitate hydratase A / 2-methylisocitrate dehydratase: acnA. Alternatively: Citrate <=> Isocitrate (R01324, EC 4.2.1.3). Catalysed by aconitate hydratase 2 / 2-methylisocitrate dehydratase: acnB; aconitate hydratase A / 2-methylisocitrate dehydratase: acnA.
3. Isocitrate => 2-Oxoglutarate. Isocitrate + NADP+ <=> Oxalosuccinate + NADPH + H+ (R01899, EC 1.1.1.42). Catalysed by isocitrate dehydrogenase: icd (RB151_025220). Then: Oxalosuccinate <=> 2-Oxoglutarate + CO2 (R00268, EC 1.1.1.42). Catalysed by isocitrate dehydrogenase: icd. Alternatively: Isocitrate + NADP+ <=> 2-Oxoglutarate + CO2 + NADPH + H+ (R00267, EC 1.1.1.42). Catalysed by isocitrate dehydrogenase: icd.

Reaction sequence 14
1. L-Glutamate => L-Glutamyl 5-phosphate. ATP + L-Glutamate <=> ADP + L-Glutamyl 5-phosphate (R00239, EC 2.7.2.11). Catalysed by glutamate 5-kinase: proB (RB151_009900).
2. L-Glutamyl 5-phosphate => L-Glutamate 5-semialdehyde. L-Glutamate 5-semialdehyde + Orthophosphate + NADP+ <=> L-Glutamyl 5-phosphate + NADPH + H+ (R03313, EC 1.2.1.41). Catalysed by glutamate-5-semialdehyde dehydrogenase: proA (RB151_009910).
3. L-Glutamate 5-semialdehyde => (S)-1-Pyrroline-5-carboxylate. L-Glutamate 5-semialdehyde <=> (S)-1-Pyrroline-5-carboxylate + H2O (R03314). Non-enzymatic.
4. (S)-1-Pyrroline-5-carboxylate => L-Proline. L-Proline + NADP+ <=> (S)-1-Pyrroline-5-carboxylate + NADPH + H+ (R01251, EC 1.5.1.2). Catalysed by pyrroline-5-carboxylate reductase: proC (RB151_009550).

Reaction sequence 15
1. Carbamoyl phosphate + L-Ornithine => L-Citrulline. Carbamoyl phosphate + L-Ornithine <=> Orthophosphate + L-Citrulline (R01398, EC 2.1.3.3). Catalysed by ornithine carbamoyltransferase: argF (RB151_040680).
2. L-Citrulline + L-Aspartate => N-(L-Arginino)succinate. ATP + L-Citrulline + L-Aspartate <=> AMP + Diphosphate + N-(L-Arginino)succinate (R01954, EC 6.3.4.5). Catalysed by argininosuccinate synthase: argG (RB151_043100).
3. N-(L-Arginino)succinate => L-Arginine + Fumarate. N-(L-Arginino)succinate <=> Fumarate + L-Arginine (R01086, EC 4.3.2.1). Catalysed by argininosuccinate lyase: argH (RB151_043090).

Reaction sequence 16
1. L-Serine => O-Acetyl-L-serine. L-Serine + Acetyl-CoA <=> O-Acetyl-L-serine + CoA (R00586, EC 2.3.1.30). Catalysed by serine O-acetyltransferase: cysE (RB151_044140).
2. O-Acetyl-L-serine + Hydrogen sulfide => L-Cysteine. O-Acetyl-L-serine + Hydrogen sulfide <=> L-Cysteine + Acetate (R00897, EC 2.5.1.47). Catalysed by cysteine synthase: cysK (RB151_027690).

Reaction sequence 17 (genes listed for only part of it)
1. L-Methionine => S-Adenosyl-L-methionine. Orthophosphate + Diphosphate + S-Adenosyl-L-methionine <=> ATP + L-Methionine + H2O (R00177, EC 2.5.1.6). Catalysed by S-adenosylmethionine synthetase: metK (RB151_030820).
2. S-Adenosyl-L-methionine => S-Adenosyl-L-homocysteine. Reaction R10404. No gene is listed for this step.
3. S-Adenosyl-L-homocysteine => S-Ribosyl-L-homocysteine. S-Adenosyl-L-homocysteine + H2O <=> S-Ribosyl-L-homocysteine + Adenine (R00194, EC 3.2.2.9). Catalysed by adenosylhomocysteine nucleosidase: mtnN (RB151_034030).
4. S-Ribosyl-L-homocysteine => L-Homocysteine. S-Ribosyl-L-homocysteine <=> (S)-4,5-Dihydroxypentane-2,3-dione + L-Homocysteine (R01291, EC 4.4.1.21). Catalysed by S-ribosylhomocysteine lyase: luxS (RB151_010040).
5. L-Homocysteine => L-Cystathionine. Reaction R10305. No gene is listed for this step.
6. L-Cystathionine => L-Cysteine. L-Cystathionine + H2O <=> L-Cysteine + Ammonia + 2-Oxobutanoate (R01001, EC 4.4.1.1). Catalysed by cystathionine gamma-lyase: metC_3 (RB151_031470).

Reaction sequence 18 (genes listed for only part of it)
1. Pyruvate => (R)-2-Methylmalate. Reaction R07399. No gene is listed for this step.
2. (R)-2-Methylmalate => 2-Methylmaleate. (R)-2-Methylmalate <=> 2-Methylmaleate + H2O (R03896, EC 4.2.1.35). Catalysed by 3-isopropylmalate/(R)-2-methylmalate dehydratase large subunit: leuC (RB151_030620); 3-isopropylmalate/(R)-2-methylmalate dehydratase small subunit: leuD (RB151_030630).
3. 2-Methylmaleate => D-erythro-3-Methylmalate. 2-Methylmaleate + H2O <=> D-erythro-3-Methylmalate (R03898, EC 4.2.1.35). Catalysed by 3-isopropylmalate/(R)-2-methylmalate dehydratase large subunit: leuC; 3-isopropylmalate/(R)-2-methylmalate dehydratase small subunit: leuD.
4. D-erythro-3-Methylmalate => 2-Oxobutanoate. 2-Oxobutanoate + CO2 + NADH + H+ <=> D-erythro-3-Methylmalate + NAD+ (R00994, EC 1.1.1.85). Catalysed by 3-isopropylmalate dehydrogenase: leuB (RB151_030610).

Reaction sequence 19 (genes listed for only part of it)
1. D-Ribulose 5-phosphate + Formaldehyde <=> D-arabino-Hex-3-ulose 6-phosphate. Reaction R05338. No gene is listed for this step.
2. D-arabino-Hex-3-ulose 6-phosphate <=> D-Fructose 6-phosphate. Reaction R05339. No gene is listed for this step.
3. D-Fructose 6-phosphate <=> D-Fructose 1,6-bisphosphate. ATP + D-Fructose 6-phosphate <=> ADP + D-Fructose 1,6-bisphosphate (R00756, EC 2.7.1.11). Catalysed by 6-phosphofructokinase 1: pfkA (RB151_043460).
4. D-Fructose 1,6-bisphosphate <=> D-Glyceraldehyde 3-phosphate. D-Fructose 1,6-bisphosphate <=> Glycerone phosphate + D-Glyceraldehyde 3-phosphate (R01068, EC 4.1.2.13). Catalysed by fructose-bisphosphate aldolase, class II: fbaA (RB151_007890).

Further reactions
  N-Acetyl-L-citrulline => L-Citrulline. N-Acetyl-L-citrulline + H2O <=> Acetate + L-Citrulline (R09107, EC 3.5.1.16). Catalysed by acetylornithine deacetylase: argE.
  L-2-Amino-6-oxoheptanedioate => meso-2,6-Diaminoheptanedioate. meso-2,6-Diaminoheptanedioate + NADP+ + H2O <=> L-2-Amino-6-oxoheptanedioate + Ammonia + NADPH + H+ (R02755, EC 1.4.1.16). Catalysed by diaminopimelate dehydrogenase: ddh (RB151_034360).
  L-Threonine => 2-Oxobutanoate. L-Threonine <=> 2-Oxobutanoate + Ammonia (R00996, EC 4.3.1.19). Catalysed by threonine dehydratase: ilvA (RB151_042280).
  O-Phospho-L-homoserine => L-Threonine. O-Phospho-L-homoserine + H2O <=> L-Threonine + Orthophosphate (R01466, EC 4.2.3.1). Catalysed by threonine synthase: thrC (RB151_006590).
  Prephenate => L-Arogenate. Oxaloacetate + L-Arogenate <=> L-Aspartate + Prephenate (R01731, EC 2.6.1.57). Catalysed by aromatic-amino-acid transaminase: tyrB.
  L-Arogenate => L-Phenylalanine. L-Arogenate <=> L-Phenylalanine + H2O + CO2 (R00691, EC 4.2.1.51). Catalysed by chorismate mutase / prephenate dehydratase: pheA.
  D-Ribose 5-phosphate => 5-Phospho-alpha-D-ribose 1-diphosphate. ATP + D-Ribose 5-phosphate <=> AMP + 5-Phospho-alpha-D-ribose 1-diphosphate (R01049, EC 2.7.6.1). Catalysed by ribose-phosphate pyrophosphokinase: prs (RB151_020460).
  3-Methyl-2-oxobutanoic acid => alpha-Isopropylmalate. alpha-Isopropylmalate + CoA <=> Acetyl-CoA + 3-Methyl-2-oxobutanoic acid + H2O (R01213, EC 2.3.3.13). Catalysed by 2-isopropylmalate synthase: leuA (RB151_030600).
  alpha-Isopropylmalate => (2R,3S)-3-Isopropylmalate. (2R,3S)-3-Isopropylmalate <=> alpha-Isopropylmalate (R10170, EC 4.2.1.33). Catalysed by 3-isopropylmalate/(R)-2-methylmalate dehydratase large subunit: leuC; 3-isopropylmalate/(R)-2-methylmalate dehydratase small subunit: leuD.
  (2R,3S)-3-Isopropylmalate => 4-Methyl-2-oxopentanoate. (2R,3S)-3-Isopropylmalate + NAD+ <=> 4-Methyl-2-oxopentanoate + CO2 + NADH + H+ (R10052, EC 1.1.1.85). Catalysed by 3-isopropylmalate dehydrogenase: leuB.
  L-Aspartate <=> Oxaloacetate. L-Aspartate + 2-Oxoglutarate <=> Oxaloacetate + L-Glutamate (R00355, EC 2.6.1.1). Catalysed by aspartate aminotransferase: aspC.
  L-Aspartate => L-Asparagine. ATP + L-Aspartate + Ammonia <=> AMP + Diphosphate + L-Asparagine (R00483, EC 6.3.1.1). Catalysed by aspartate--ammonia ligase: asnA (RB151_000370).
  L-Glutamate => L-Glutamine. ATP + L-Glutamate + Ammonia <=> ADP + Orthophosphate + L-Glutamine (R00253, EC 6.3.1.2). Catalysed by glutamine synthetase: glnA (RB151_003000).
  L-Glutamine => L-Glutamate. 2 L-Glutamate + NADP+ <=> L-Glutamine + 2-Oxoglutarate + NADPH + H+ (R00114, EC 1.4.1.13). Catalysed by glutamate synthase (NADPH) small chain: gltD (RB151_037320).
  L-Threonine <=> Glycine. L-Threonine <=> Glycine + Acetaldehyde (R00751, EC 4.1.2.48). Catalysed by threonine aldolase: ltaE (RB151_022390).
  Glycine <=> L-Serine. 5,10-Methylenetetrahydrofolate + Glycine + H2O <=> Tetrahydrofolate + L-Serine (R00945, EC 2.1.2.1). Catalysed by glycine hydroxymethyltransferase: glyA_2 (RB151_028150).
  L-Serine => Pyruvate. L-Serine <=> Pyruvate + Ammonia (R00220, EC 4.3.1.17, 4.3.1.19). Catalysed by L-serine dehydratase: sdaB (RB151_012530), sdaA (RB151_024160); threonine dehydratase: ilvA.
  2-Oxoglutarate <=> L-Glutamate. L-Alanine + 2-Oxoglutarate <=> Pyruvate + L-Glutamate (R00258, EC 2.6.1.2). Catalysed by alanine-synthesizing transaminase: alaA (RB151_026740).
  (S)-1-Pyrroline-5-carboxylate => L-Proline. L-Proline + NAD+ <=> (S)-1-Pyrroline-5-carboxylate + NADH + H+ (R01248, EC 1.5.1.2). Catalysed by pyrroline-5-carboxylate reductase: proC.
  O-Phospho-L-serine => L-Cysteine. O-Phospho-L-serine + Hydrogen sulfide <=> L-Cysteine + Orthophosphate (R07274, EC 2.5.1.47). Catalysed by cysteine synthase: cysK.
  O-Acetyl-L-serine => S-Sulfo-L-cysteine. O-Acetyl-L-serine + Thiosulfate <=> S-Sulfo-L-cysteine + Acetate (R03132, EC 2.5.1.144). Catalysed by S-sulfo-L-cysteine synthase (O-acetyl-L-serine-dependent): cysM (RB151_027730).
  L-Histidinol => L-Histidine. L-Histidinol + 2 NAD+ + H2O <=> L-Histidine + 2 NADH + 2 H+ (R01158, EC 1.1.1.23). Catalysed by histidinol dehydrogenase: hisD.
  L-Leucine <=> 4-Methyl-2-oxopentanoate. L-Leucine + 2-Oxoglutarate <=> 4-Methyl-2-oxopentanoate + L-Glutamate (R01090, EC 2.6.1.42). Catalysed by branched-chain amino acid aminotransferase: ilvE.

This pathway is Biosynthesis of amino acids - Providencia rettgeri.
KEGG pathway prg01230
Class: Pathway map

Modules complete in this genome
  Lysine biosynthesis, DAP dehydrogenase pathway, aspartate => lysine (M00526)
  Valine/isoleucine biosynthesis, pyruvate => valine / 2-oxobutanoate => isoleucine (M00019)
  Serine biosynthesis, glycerate-3P => serine (M00020)
  Cysteine biosynthesis, serine => cysteine (M00021)
  Shikimate pathway, phosphoenolpyruvate + erythrose-4P => chorismate (M00022)
  Tryptophan biosynthesis, chorismate => tryptophan (M00023)
  Phenylalanine biosynthesis, chorismate => phenylpyruvate => phenylalanine (M00024)
  Tyrosine biosynthesis, chorismate => HPP => tyrosine (M00025)
  Histidine biosynthesis, PRPP => histidine (M00026)
  Ornithine biosynthesis, glutamate => ornithine (M00028)
  Citrate cycle, first carbon oxidation, oxaloacetate => 2-oxoglutarate (M00010)
  Glycolysis, core module involving three-carbon compounds (M00002)
  PRPP biosynthesis, ribose-5P => PRPP (M00005)
  Pentose phosphate pathway, non-oxidative phase, fructose-6P => ribose-5P (M00007)
  Proline biosynthesis, glutamate => proline (M00015)
  Lysine biosynthesis, succinyl-DAP pathway, aspartate => lysine (M00016)
  Methionine biosynthesis, aspartate => homoserine => methionine (M00017)
  Threonine biosynthesis, aspartate => homoserine => threonine (M00018)
  Isoleucine biosynthesis, threonine => 2-oxobutanoate => isoleucine (M00570)
  Leucine biosynthesis, 2-oxoisovalerate => 2-oxoisocaproate (M00432)
  Arginine biosynthesis, ornithine => arginine (M00844)
